D-Glutamine and D-glutamate metabolism in Lactobacillus rhamnosus (strain Lc 705)
Subsystem of Path2Models BMID000000141617, a genome-scale metabolic model of Lactobacillus rhamnosus (strain Lc 705). It holds 6 reactions and 16 genes.
The model assigns no subsystems; reactions are grouped by the KEGG pathway of their KEGG reaction, so a group may be only a fragment of its pathway. Arrows are two-way because the pipeline did not curate directions.

- H(+) + ADP + phosphate + UDP-N-acetylmuramoyl-L-alanyl-D-glutamate(4-) <-> UDP-N-acetylmuramoyl-L-alaninate(3-) + ATP + D-glutamate in the intracellular. UDP-N-acetylmuramoyl-L-alanine:D-glutamate ligase(ADP-forming) (EC 6.3.2.9), encoded by LC705_01300 or MetaCyc_GHIC_2138_MONOMER.
- L-glutamate <-> D-glutamate in the intracellular. glutamate racemase (EC 5.1.1.3), encoded by MetaCyc_GHIC_2142_MONOMER.
- H(+) + UDP-N-acetylmuramoyl-L-alaninate(3-) + ADP + phosphate <-> ATP + L-alanine zwitterion + UDP-N-acetyl-alpha-D-muramate in the intracellular. UDP-N-acetylmuramate:L-alanine ligase (ADP-forming) (EC 6.3.2.8), encoded by LC705_01748 or MetaCyc_GHIC_2137_MONOMER.
- H2O + L-glutamine zwitterion <-> NH4(+) + L-glutamate in the intracellular. L-Glutamine amidohydrolase (EC 1.4.1.13, 1.4.7.1, 3.5.1.2, 3.5.1.38, 4.3.3.6, 6.3.5.4, 6.3.5.5), encoded by LC705_00527 or LC705_01680 or MetaCyc_GHIC_1441_MONOMER or MetaCyc_GHIC_1488_MONOMER or MetaCyc_GHIC_1489_MONOMER or MetaCyc_GHIC_1808_MONOMER or MetaCyc_GHIC_1809_MONOMER.
- H2O + NADP(+) + L-glutamate <-> H(+) + NH4(+) + 2-oxoglutarate + NADPH in the intracellular. L-Glutamate:NADP+ oxidoreductase (deaminating) (EC 1.4.1.13, 1.4.1.2, 1.4.1.3, 1.4.1.4), encoded by LC705_00586 or LC705_02534 or LC705_02535 or MetaCyc_GHIC_1767_MONOMER or MetaCyc_GHIC_1808_MONOMER or MetaCyc_GHIC_1809_MONOMER.
- H2O + NAD(+) + L-glutamate <-> H(+) + NADH(2-) + NH4(+) + 2-oxoglutarate in the intracellular. L-glutamate:NAD+ oxidoreductase (deaminating) (EC 1.4.1.2, 1.4.1.3, 1.4.1.4), encoded by LC705_00586 or LC705_02534 or LC705_02535 or MetaCyc_GHIC_1767_MONOMER.